# Cardiolipin Biosynthesis CL(16:0/16:0/18:2(9Z,11Z)/i-21:0) (SMP0280335)

Organism: Mus musculus
Category: Metabolite Pathway / Metabolic
Propagated by homology from SMP0205976

## Summary
Cardiolipin (CL) is an important component of the inner mitochondrial membrane where it constitutes about 20% of the total lipid composition. It is essential for the optimal function of numerous enzymes that are involved in mitochondrial energy metabolism (Wikipedia). Cardiolipin biosynthesis occurs mainly in the mitochondria, but there also exists an alternative synthesis route for CDP-diacylglycerol that takes place in the endoplasmic reticulum. This second route may supplement this pathway. All membrane-localized enzymes are coloured dark green in the image. First, dihydroxyacetone phosphate (or glycerone phosphate) from glycolysis is used by the cytosolic enzyme glycerol-3-phosphate dehydrogenase [NAD(+)] to synthesize sn-glycerol 3-phosphate. Second, the mitochondrial outer membrane enzyme glycerol-3-phosphate acyltransferase esterifies an acyl-group to the sn-1 position of sn-glycerol 3-phosphate to form 1-acyl-sn-glycerol 3-phosphate (lysophosphatidic acid or LPA). Third, the enzyme 1-acyl-sn-glycerol-3-phosphate acyltransferase converts LPA into phosphatidic acid (PA or 1,2-diacyl-sn-glycerol 3-phosphate) by esterifying an acyl-group to the sn-2 position of the glycerol backbone. PA is then transferred to the inner mitochondrial membrane to continue cardiolipin synthesis. Fourth, magnesium-dependent phosphatidate cytidylyltransferase catalyzes the conversion of PA into CDP-diacylglycerol. Fifth, CDP-diacylglycerol--glycerol-3-phosphate 3-phosphatidyltransferase synthesizes phosphatidylglycerophosphate (PGP). Sixth, phosphatidylglycerophosphatase and protein-tyrosine phosphatase dephosphorylates PGP to form phosphatidylglycerol (PG). Last, cardiolipin synthase catalyzes the synthesis of cardiolipin by transferring a phosphatidyl group from a second CDP-diacylglycerol to PG. It requires a divalent metal cation cofactor.

## References
PMID 3027100, PMID 3755721, PMID 3015943